1950508.0 (lanl/friendlyNets): Fructose and mannose metabolism
Organism: Bacteroidales bacterium UBA3742
8 reactions and 8 genes.
The model file names no subsystems; reactions are grouped by the subsystem or pathway that their identifiers have in BiGG, VMH, KEGG or MetaCyc, so a group may be only a fragment of its pathway.

reaction | equation | compartment | EC | gene rule | PMID
rxn01870_c0: D-Fructose 1-phosphate D-glyceraldehyde-3-phosphate-lyase | D-fructose-1-phosphate <=> D-Glyceraldehyde + Glycerone-phosphate | cytosol | 4.1.2.13 | MDA3823259.1 | -
rxn00634_c0: D-Glucitol:NAD+ 2-oxidoreductase | Sorbitol + NAD <=> NADH + H+ + D-Fructose | cytosol | 1.1.1.124, 1.1.1.138, 1.1.1.14 | MDA3823643.1 | -
rxn02263_c0: L-fucose aldose-ketose-isomerase | L-Fucose <=> L-Fuculose | cytosol | 5.3.1.25, 5.3.1.3 | MDA3822173.1 | -
rxn01761_c0: L-Rhamnose ketol-isomerase | L-Rhamnose <=> L-Rhamnulose | cytosol | 5.3.1.14 | MDA3823335.1 | -
rxn02161_c0: ATP:L-rhamnulose 1-phosphotransferase | L-Rhamnulose + ATP => L-Rhamnulose 1-phosphate + ADP + H+ | cytosol | 2.7.1.5 | MDA3823404.1 | -
rxn15337_c0: L-Rhamnose ketol-isomerase | beta-L-Rhamnose <=> L-Rhamnulose | cytosol | 5.3.1.14 | MDA3823335.1 | -
rxn15338_c0: L-Rhamnose ketol-isomerase | alpha-L-Rhamnose <=> L-Rhamnulose | cytosol | 5.3.1.14 | MDA3823335.1 | -
rxn01329_c0: D-Mannose 6-phosphate 1,6-phosphomutase | D-mannose-6-phosphate <=> D-Mannose1-phosphate | cytosol | 5.4.2.8 | MDA3823099.1 or MDA3822558.1 or MDA3822175.1 | -

Genes: MDA3823404.1, MDA3823259.1, MDA3823643.1, MDA3822173.1, MDA3823335.1, MDA3823099.1, MDA3822558.1, MDA3822175.1